filtered-Reactions.tbl (DriesClose/Validation-PaRMMoSaHN): homocysteine and cysteine interconversion
Organism: an organism or community that the file does not name
20 reactions and 3 genes.

1. L-Cystine L-Cysteine-lyase (deaminating), EC 4.4.1.1, 4.2.1.15
   H2O + L-Cystine ⇌ Pyruvate + NH3 + Thiocysteine  (cytosol)
   Genes: KMAKEL_01360 or KMAKEL_02960 or KMAKEL_12675

2. Selenomethionine methanethiol-lyase (deaminating), EC 4.4.1.11
   H2O + Selenomethionine ⇌ NH3 + 2-Oxobutyrate + Methaneselenol  (cytosol)
   Genes: KMAKEL_01360 or KMAKEL_02960 or KMAKEL_12675

3. Selenocystathionine Lysteine-lyase (deaminating), EC 4.4.1.1, 4.2.1.15
   H2O + Selenocystathionine ⇌ NH3 + 2-Oxobutyrate + Selenocysteine  (cytosol)
   Genes: KMAKEL_02960

4. O-Acetylhomoserine succinate-lyase (adding cysteine), EC 2.5.1.48
   Selenocysteine + O-Acetylhomoserine ⇌ H+ + Acetate + Selenocystathionine  (cytosol)
   Genes: KMAKEL_01360 or KMAKEL_02960 or KMAKEL_12675

5. O-Acetyl-L-homoserine succinate-lyase (adding cysteine), EC 2.5.1.48
   O-Acetyl-L-homoserine + L-Cysteine ⇌ H+ + Acetate + Cystathionine  (cytosol)
   Genes: KMAKEL_01360 or KMAKEL_02960 or KMAKEL_12675

6. L-cystathionine cysteine-lyase (deaminating; 2-oxobutanoate-forming), EC 4.4.1.1, 4.2.1.15
   H2O + Cystathionine → NH3 + 2-Oxobutyrate + L-Cysteine  (cytosol)
   Genes: KMAKEL_02960

7. L-Cysteine hydrogen-sulfide-lyase (deaminating; pyruvate-forming), EC 4.4.1.1, 4.2.1.15
   H2O + L-Cysteine → Pyruvate + H+ + NH3 + H2S  (cytosol)
   Genes: KMAKEL_01360 or KMAKEL_02960 or KMAKEL_12675

8. O4-succinyl-L-homoserine:hydrogen sulfide S-(3-amino-3-carboxypropyl)transferase, EC 2.5.1.48
   H2S + O-Succinyl-L-homoserine ⇌ Homocysteine + Succinate  (cytosol)
   Genes: KMAKEL_01360 or KMAKEL_02960 or KMAKEL_12675

9. O-Succinyl-L-homoserine succinate-lyase (adding cysteine), EC 2.5.1.48
   H+ + Cystathionine + Succinate ⇌ L-Cysteine + O-Succinyl-L-homoserine  (cytosol)
   Genes: KMAKEL_01360 or KMAKEL_02960 or KMAKEL_12675

10. O-Succinyl-L-homoserine succinate-lyase (adding cysteine), EC 2.5.1.48
   L-Cysteine + O-Succinyl-L-homoserine ⇌ H+ + Succinate + (2R)-2-azaniumyl-4-{[(2R)-2-azaniumyl-2-carboxylatoethyl]sulfanyl}butanoate  (cytosol)
   Genes: KMAKEL_01360 or KMAKEL_02960 or KMAKEL_12675

11. O4-succinyl-L-homoserine:L-selenocysteine Se-(3-amino-3-carboxypropyl)transferase, EC 2.5.1.48
   Selenocysteine + O-Succinylhomoserine ⇌ H+ + Succinate + Selenocystathionine  (cytosol)
   Genes: KMAKEL_01360 or KMAKEL_02960 or KMAKEL_12675

12. Selenocystathionine L-homocysteine-lyase (deaminating), EC 4.4.1.13, 4.4.1.6, 4.4.1.8
   H2O + Selenocystathionine → Pyruvate + NH3 + Selenohomocysteine  (cytosol)
   Genes: KMAKEL_01360 or KMAKEL_12675

13. O-phosphorylhomoserine:selenocysteine Se-(3-amino-3-carboxypropyl)transferase, EC 2.5.1.48
   Selenocysteine + O-Phosphorylhomoserine ⇌ H+ + Phosphate + Selenocystathionine  (cytosol)
   Genes: KMAKEL_01360 or KMAKEL_02960 or KMAKEL_12675

14. L-cystathionine L-homocysteine-lyase (deaminating; pyruvate-forming), EC 4.4.1.13, 4.4.1.6, 4.4.1.8
   H2O + (2R)-2-azaniumyl-4-{[(2R)-2-azaniumyl-2-carboxylatoethyl]sulfanyl}butanoate → Pyruvate + NH3 + Homocysteine  (cytosol)
   Genes: KMAKEL_01360 or KMAKEL_12675

15. O-succinylhomoserine lyase (methanethiol), EC 2.5.1.48
   MTTL + O-Succinyl-L-homoserine → H+ + L-Methionine + Succinate  (cytosol)
   Genes: KMAKEL_01360 or KMAKEL_02960 or KMAKEL_12675

16. Cystathionine L-homocysteine-lyase (deaminating), EC 4.4.1.13, 4.4.1.6, 4.4.1.8
   H2O + Cystathionine → Pyruvate + NH3 + Homocysteine  (cytosol)
   Genes: KMAKEL_01360 or KMAKEL_12675

17. O-phosphorylhomoserine:selenocysteine Se-(3-amino-3-carboxypropyl)transferase, EC 2.5.1.48
   O-Phospho-L-homoserine + Selenocysteine → Phosphate + Selenocystathionine  (cytosol)
   Genes: KMAKEL_01360 or KMAKEL_02960 or KMAKEL_12675

18. S-Alkyl-L-cysteine alkylthiol-lyase (deaminating), EC 4.4.1.13, 4.4.1.6, 4.4.1.8
   H+ + H2O + S-Alkyl-L-cysteine → Pyruvate + NH3 + Alkyl thiol  (cytosol)
   Genes: KMAKEL_01360 or KMAKEL_12675

19. RS-CH2-CH(NH3+)COO- thiol-lyase (deaminating), EC 4.4.1.13, 4.4.1.6, 4.4.1.8
   H+ + H2O + S-Aryl-L-cysteine → Pyruvate + NH3 + RSH  (cytosol)
   Genes: KMAKEL_01360 or KMAKEL_12675

20. 2-Aminobut-2-enoate aminohydrolase (spontaneous), EC 4.4.1.2
   H2O + 2-Aminobut-2-enoate → NH3 + 2-Oxobutyrate  (cytosol)
   Genes: KMAKEL_01360 or KMAKEL_02960 or KMAKEL_12675